Naphthalene degradation - Staphylococcus aureus subsp. aureus JH1 (MRSA/VSSA)
KEGG pathway sah00626
Organism: Staphylococcus aureus subsp. aureus JH1 (MRSA/VSSA) (Prokaryotes > Bacteria > Bacilli > Staphylococcus)
Derived from the reference map by orthology, which does not show that the pathway is active here.
Class: Metabolism > Xenobiotics biodegradation and metabolism

[Reactions]
  1-Hydroxymethylnaphthalene => 1-Naphthaldehyde. 1-Hydroxymethylnaphthalene + NAD+ <=> 1-Naphthaldehyde + NADH + H+ (R06917, EC 1.1.1.1). Catalysed by acetaldehyde dehydrogenase / alcohol dehydrogenase: SaurJH1_0139; alcohol dehydrogenase, propanol-preferring: SaurJH1_0643.
  (2-Naphthyl)methanol => 2-Naphthaldehyde. (2-Naphthyl)methanol + NAD+ <=> 2-Naphthaldehyde + NADH + H+ (R06927, EC 1.1.1.1). Catalysed by acetaldehyde dehydrogenase / alcohol dehydrogenase: SaurJH1_0139; alcohol dehydrogenase, propanol-preferring: SaurJH1_0643.
